Methionine and cysteine metabolism in Klebsiella pneumoniae subsp pneumoniae ST512 K30BO
Subsystem of AGORA2 Klebsiella pneumoniae subsp pneumoniae ST512 K30BO, a genome-scale metabolic model of Klebsiella pneumoniae subsp pneumoniae ST512 K30BO, version 2.01. It holds 34 reactions and 50 genes.
Reactions are grouped by the subsystem they have in other AGORA2 strains.

- 2-Hydroxy-3-keto-5-methylthiopentenyl-1-phosphate → 2,3-diketo-5-methylthio-1-phosphopentane in the cytoplasm. 2-Hydroxy-3-keto-5-methylthiopentenyl-1-phosphate isomerase (EC 5.3.2.5), encoded by BN18_RS05990.
- 2,3-diketo-5-methylthio-1-phosphopentane + H2O → 1,2-Dihydroxy-5-(Methylthio)Pent-1-En-3-One + H+ + phosphate in the cytoplasm. Acireductone Synthase (Homo Sapiens), encoded by BN18_RS05990.
- 1,2-Dihydroxy-5-(Methylthio)Pent-1-En-3-One + O2 → 2-keto-4-methylthiobutyrate + Formate + H+ in the cytoplasm. Acireductone Dixoygenase 1 (Homo Sapiens), encoded by WP_002894357.1 or BN18_RS05995.
- 2-keto-4-methylthiobutyrate + L-glutamate → 2-Oxoglutarate + L-methionine in the cytoplasm. 2-keto-4-methylthiobutyrate transamination (EC 2.6.1.5, 2.6.1.57), encoded by BN18_RS05985.
- 2-Oxoglutarate + L-cysteine ⇌ L-glutamate + 3-mercaptopyruvate in the cytoplasm. Cysteine Transaminase (EC 2.6.1.1, 2.6.1.3), encoded by WP_002883310.1.
- 3-mercaptopyruvate + Sulfite → Pyruvate + thiosulfate(2-) in the cytoplasm. 3-Mercaptopyruvate:Cyanide Sulfurtransferase (EC 2.8.1.2), encoded by WP_032457563.1 or BN18_RS25140.
- 3-Sulfolactate ⇌ H+ + Pyruvate + Sulfite in the cytoplasm. 3-sulfolactate bisulfite-lyase, encoded by WP_002907764.1 or BN18_RS13085.
- O-Acetyl-L-serine + Reduced thioredoxin + thiosulfate(2-) ⇌ Acetate + L-cysteine + H+ + Sulfite + Oxidized thioredoxin in the cytoplasm. cysteine synthase (Thiosulfate) (EC 2.5.1.47), encoded by WP_002891871.1 or BN18_RS11600.
- L-cysteine + H2O → Hydrogen sulfide + Ammonium + Pyruvate in the cytoplasm. Cysteine Desulfhydrase (EC 4.4.1.1), encoded by BN18_RS19345 or WP_002882943.1 or BN18_RS23160 or WP_004150915.1 or WP_004149836.1.
- O-Acetyl-L-serine + Hydrogen sulfide → Acetate + L-cysteine + H+ in the cytoplasm. cysteine synthase (EC 2.5.1.47), encoded by WP_002891871.1 or BN18_RS11600 or BN18_RS11560 or WP_002913621.1.
- O-Acetyl-L-homoserine + L-cysteine → Acetate + L-cystathionine + H+ in the cytoplasm. O-Acetyl-L-homoserine succinate-lyase (adding cysteine) (EC 2.5.1.48), encoded by BN18_RS02920.
- L-cystathionine + H2O → 2-Oxobutanoate + L-cysteine + Ammonium in the cytoplasm. Cystathionine G-Lyase (EC 4.4.1.1), encoded by BN18_RS19345.
- H2O + O-Succinyl-L-homoserine ⇌ 2-Oxobutanoate + H+ + Ammonium + Succinate in the cytoplasm. O-succinylhomoserine lyase (elimination), reversible (EC 4.2.99.9), encoded by BN18_RS02920.
- L-cysteine + O-Succinyl-L-homoserine ⇌ L-cystathionine + H+ + Succinate in the cytoplasm. O-succinylhomoserine lyase reversible (EC 4.2.99.9), encoded by BN18_RS02920.
- L-cystathionine + H2O → L-homocysteine + Ammonium + Pyruvate in the cytoplasm. cystathionine b-lyase (EC 4.4.1.8), encoded by WP_004150915.1 or BN18_RS23160 or WP_002882943.1 or WP_004149836.1.
- S-Adenosyl-L-homocysteine + H2O ⇌ Adenosine + L-homocysteine in the cytoplasm. Adenosylhomocysteinase (EC 3.3.1.1), encoded by WP_004151492.1 or BN18_RS08790 or BN18_RS18565 or WP_002893884.1 or WP_002890202.1.
- L-homocysteine + L-serine → L-cystathionine + H2O in the cytoplasm. Cystathionine Beta-Synthase (EC 4.2.1.22), encoded by BN18_RS19350 or WP_004150913.1 or BN18_RS19350 or WP_004150913.1.
- 5-Methyltetrahydrofolate + L-homocysteine ⇌ H+ + L-methionine + 5,6,7,8-Tetrahydrofolate in the cytoplasm. 5-MethyltetrahydrofolateL-homocysteine S-methyltransferase (EC 2.1.1.13), encoded by BN18_RS12340.
- ATP + H2O + L-methionine → S-Adenosyl-L-methionine + phosphate + Diphosphate in the cytoplasm. Methionine Adenosyltransferase (EC 2.5.1.6), encoded by BN18_RS07355.
- 5 Methyltetrahydropteroyltri L glutamate + S-Adenosyl-L-homocysteine + H+ ⇌ S-Adenosyl-L-methionine + Tetrahydropteroyltri L glutamate in the cytoplasm. Methyltransferase (EC 2.1.1.-), encoded by WP_002909005.1 or BN18_RS12115 or BN18_RS08955.
- S-Adenosyl-L-methionine + (S)-Coclaurine ⇌ S-Adenosyl-L-homocysteine + H+ + (S)-N-Methylcoclaurine in the cytoplasm. S-adenosyl-L-methionine:(S)-coclaurine-N-methyltransferase, encoded by WP_004151628.1 or BN18_RS20215.
- S-Adenosyl-L-homocysteine + H2O ⇌ Adenine + S-Ribosyl-L-homocysteine in the cytoplasm. S-adenosylhomocysteine nucleosidase reversible (EC 3.2.2.9), encoded by BN18_RS20040 and BN18_RS20040.
- S-Ribosyl-L-homocysteine → 4,5-dihydroxy-2,3-pentanedione + L-homocysteine in the cytoplasm. S-ribosylhomocysteine cleavage enzyme (EC 4.4.1.21), encoded by BN18_RS23680 or WP_002914351.1.
- 5 Methyltetrahydropteroyltri L glutamate + L-homocysteine → L-methionine + Tetrahydropteroyltri L glutamate in the cytoplasm. 5 methyltetrahydropteroyltriglutamate homocysteine S methyltransferase (EC 2.1.1.14), encoded by WP_002909005.1 or BN18_RS12115 or BN18_RS08955.
- H2O + L-methionine → 2-Oxobutanoate + Methanethiol + Ammonium in the cytoplasm. methionine g lyase (EC 4.4.1.11), encoded by BN18_RS22020.
- L-methionine ⇌ 2-Aminobut-2-enoate + Methanethiol in the cytoplasm. L-methionine methanethiol-lyase, encoded by BN18_RS22020.
- L-Methionine Sulfoxide + Reduced thioredoxin ⇌ H2O + L-methionine + Oxidized thioredoxin in the cytoplasm. L-methionine-S-oxide reductase, reversible (EC 1.8.4.13, 1.8.4.14), encoded by BN18_RS13445.
- 3 S-Adenosyl-L-methionine ⇌ 3 5-Methylthioadenosine + 4 H+ + Nicotianamine in the cytoplasm. S-adenosyl-L-methionine:S-adenosyl-L-methionine 3-amino-3-carboxypropyltransferase, encoded by BN18_RS11600 or WP_002891871.1.
- 3-Mercaptolactate + NAD+ ⇌ H+ + 3-mercaptopyruvate + NADH in the cytoplasm. 3-Mercaptolactate:NAD+ Oxidoreductase (EC 1.1.1.27), encoded by BN18_RS18460 or BN18_RS18015 or WP_002904491.1 or BN18_RS24320.
- hydrogen cyanide + 3-mercaptopyruvate → H+ + Pyruvate + thiocyanate in the cytoplasm. 3-Mercaptopyruvate Sulfurtransferase (EC 2.8.1.2), encoded by WP_032457563.1 or BN18_RS25140.
- L-homoserine + Succinyl-CoA → CoA + O-Succinyl-L-homoserine in the cytoplasm. homoserine O-succinyltransferase (EC 2.3.1.46), encoded by WP_004146576.1 or BN18_RS12365.
- Phosphoadenosine phosphosulfate + Reduced thioredoxin → 2 H+ + adenosine 3,5-bismonophosphate(4-) + Sulfite + Oxidized thioredoxin in the cytoplasm. RE3009C, encoded by (BN18_RS20460 and unknown gene) or WP_004150844.1 or WP_032457690.1.
- Acetyl-CoA + L-serine → O-Acetyl-L-serine + CoA in the cytoplasm. Serine acetyltransferase (EC 2.3.1.30), encoded by BN18_RS24310.
- L-serine → Ammonium + Pyruvate in the cytoplasm. L-Serine Ammonia-Lyase Ec:4.3.1.17, encoded by (BN18_RS14150 or BN18_RS02325) and (BN18_RS14150 or BN18_RS02325).

Genes: WP_002909005.1, BN18_RS12115, BN18_RS08955, WP_004151492.1, BN18_RS08790, BN18_RS18565, WP_002893884.1, WP_002890202.1, BN18_RS20040, WP_004151628.1, BN18_RS20215, BN18_RS11600, WP_002891871.1, BN18_RS19345, WP_002882943.1, BN18_RS23160, WP_004150915.1, WP_004149836.1, BN18_RS11560, WP_002913621.1, WP_002883310.1, BN18_RS19350, WP_004150913.1, WP_002894357.1, BN18_RS05995, BN18_RS05990, WP_032457563.1, BN18_RS25140, WP_004146576.1, BN18_RS12365, BN18_RS18460, BN18_RS18015, WP_002904491.1, BN18_RS24320, BN18_RS07355, BN18_RS02920, BN18_RS22020, BN18_RS13445, BN18_RS12340, BN18_RS20460, WP_004150844.1, WP_032457690.1, BN18_RS23680, WP_002914351.1, BN18_RS24310, WP_002907764.1, BN18_RS13085, BN18_RS05985, BN18_RS14150, BN18_RS02325